One subsystem of AGORA2 Klebsiella pneumoniae VAKPC252, a genome-scale metabolic model of Klebsiella pneumoniae VAKPC252, version 2.01: 137 reactions and 24 genes.
Reactions are grouped by the subsystem they have in other AGORA2 strains.

1. acyl-CoA dehydrogeanse (hexanoyl-CoA), irreversible
   FAD + Hexanoyl-CoA (n-C6:0CoA) => FADH2 + trans-Hex-2-enoyl-CoA  (cytoplasm)
   Genes: WP_004151338.1 or HK40_RS15905 or HK40_RS15915

2. acyl-CoA dehydrogenase (octanoyl-CoA), EC 1.3.3.6, 1.3.8.7, 1.3.8.8
   FAD + Octanoyl-CoA (n-C8:0CoA) <=> FADH2 + trans-Oct-2-enoyl-CoA  (cytoplasm)
   Genes: HK40_RS15905 or HK40_RS15915 or WP_004151338.1

3. 3-hydroxyacyl-CoA dehydratase (3-hydroxyoctanoyl-CoA), EC 4.2.1.17
   (S)-3-Hydroxyoctanoyl-CoA <=> H2O + trans-Oct-2-enoyl-CoA  (cytoplasm)
   Genes: HK40_RS20775 or HK40_RS19500
   MetaNetX MNXR1867

4. acyl-CoA dehydrogenase (decanoyl-CoA), EC 1.3.99.3
   Decanoyl-CoA (n-C10:0CoA) + FAD <=> trans-Dec-2-enoyl-CoA + FADH2  (cytoplasm)
   Genes: WP_004151338.1 or HK40_RS15905 or HK40_RS15915

5. 3-hydroxyacyl-CoA dehydratase (3-hydroxydecanoyl-CoA), EC 4.2.1.17
   (S)-3-Hydroxydecanoyl-CoA <=> trans-Dec-2-enoyl-CoA + H2O  (cytoplasm)
   Genes: HK40_RS19500 or HK40_RS20775
   MetaNetX MNXR1868

6. acyl-CoA dehydrogenase (dodecanoyl-CoA), EC 1.3.3.6, 1.3.8.7, 1.3.8.8
   Dodecanoyl-CoA (n-C12:0CoA) + FAD <=> trans-Dodec-2-enoyl-CoA + FADH2  (cytoplasm)
   Genes: HK40_RS15915 or HK40_RS15905 or WP_004151338.1

7. 3-hydroxyacyl-CoA dehydratase (3-hydroxydodecanoyl-CoA), EC 4.2.1.17
   (S)-3-Hydroxydodecanoyl-CoA <=> trans-Dodec-2-enoyl-CoA + H2O  (cytoplasm)
   Genes: HK40_RS19500 or HK40_RS20775
   MetaNetX MNXR1869

8. 10-methyl-trans-undec-2-enoyl-ACPNAD+ oxidoreductase (A-specific), EC 1.3.1.9
   10-methyl-trans-undec-2-enoyl-ACP + H+ + NADH => 10-methyl-undecanoyl-ACP + NAD+  (cytoplasm)
   Genes: HK40_RS15040
   MetaNetX MNXR27722

9. 10-methyl-undecanoyl-ACPmalonyl-[acyl-carrier-protein] C-acyltransferase (decarboxylating), EC 2.3.1.41
   10-methyl-undecanoyl-ACP + H+ + Malonyl-[acyl-carrier protein] => 12-methyl-3-oxo-tridecanoyl-ACP + acyl carrier protein + CO2  (cytoplasm)
   Genes: HK40_RS09110 and (HK40_RS10970 or HK40_RS09130)
   MetaNetX MNXR47572

10. 12-methyl-3-oxo-tridecanoyl-ACPNADP+ oxidoreductase, EC 1.1.1.100
   12-methyl-3-oxo-tridecanoyl-ACP + H+ + NADPH <=> 12-methyl-3-hydroxy-tridecanoyl-ACP + NADP+  (cytoplasm)
   Genes: HK40_RS02905 or HK40_RS11295 or HK40_RS06880 or HK40_RS09120 or HK40_RS23750
   MetaNetX MNXR27700

11. Fatty-acyl-ACP synthase (n-C14:0ACP), reversed
   acyl carrier protein + CO2 + H2O + Myristoyl-ACP (n-C14:0ACP) + 2 NADP+ => Dodecanoyl-ACP (n-C12:0ACP) + 3 H+ + Malonyl-[acyl-carrier protein] + 2 NADPH  (cytoplasm)
   MetaNetX MNXR55397

12. 3-oxoacyl-[acyl-carrier-protein] synthase (n-C14:0), EC 2.3.1.41
   Dodecanoyl-ACP (n-C12:0ACP) + H+ + Malonyl-[acyl-carrier protein] => 3-Oxotetradecanoyl-[acyl-carrier protein] + acyl carrier protein + CO2  (cytoplasm)
   Genes: ((HK40_RS10970 or HK40_RS09130) and HK40_RS09110) or HK40_RS19545
   MetaNetX MNXR81382

13. 3-oxoacyl-[acyl-carrier-protein] reductase (n-C14:0), EC 1.1.1.100
   3-Oxotetradecanoyl-[acyl-carrier protein] + H+ + NADPH <=> (R)-3-Hydroxytetradecanoyl-[acyl-carrier protein] + NADP+  (cytoplasm)
   Genes: HK40_RS23750 or HK40_RS02905 or HK40_RS06880 or HK40_RS11295 or HK40_RS09120
   MetaNetX MNXR68185

14. 3-hydroxyacyl-[acyl-carrier-protein] dehydratase (n-C14:0), EC 4.2.1.59
   (R)-3-Hydroxytetradecanoyl-[acyl-carrier protein] => H2O + trans-Tetradec-2-enoyl-[acyl-carrier protein]  (cytoplasm)
   MetaNetX MNXR68170

15. enoyl-[acyl-carrier-protein] reductase (NADH) (n-C14:0), EC 1.3.1.9
   H+ + NADH + trans-Tetradec-2-enoyl-[acyl-carrier protein] => Myristoyl-ACP (n-C14:0ACP) + NAD+  (cytoplasm)
   Genes: HK40_RS15040
   MetaNetX MNXR68773

16. 3-oxoacyl-[acyl-carrier-protein] synthase (n-C16:0), EC 2.3.1.41
   H+ + Malonyl-[acyl-carrier protein] + Myristoyl-ACP (n-C14:0ACP) => 3-Oxohexadecanoyl-[acyl-carrier protein] + acyl carrier protein + CO2  (cytoplasm)
   Genes: ((HK40_RS09130 or HK40_RS10970) and HK40_RS09110) or HK40_RS19545
   MetaNetX MNXR81383

17. 3-oxoacyl-[acyl-carrier-protein] reductase (n-C16:0), EC 1.1.1.100
   3-Oxohexadecanoyl-[acyl-carrier protein] + H+ + NADPH <=> R-3-hydroxypalmitoyl-[acyl-carrier protein] + NADP+  (cytoplasm)
   Genes: HK40_RS09120 or HK40_RS02905 or HK40_RS11295 or HK40_RS06880 or HK40_RS23750
   MetaNetX MNXR68186

18. 3-oxoacyl-[acyl-carrier-protein] synthase (n-C10:0), EC 2.3.1.41
   H+ + Malonyl-[acyl-carrier protein] + Octanoyl-ACP (n-C8:0ACP) => 3-Oxodecanoyl-[acyl-carrier protein] + acyl carrier protein + CO2  (cytoplasm)
   Genes: ((HK40_RS10970 or HK40_RS09130) and HK40_RS09110) or HK40_RS19545
   MetaNetX MNXR81380

19. 3-oxoacyl-[acyl-carrier-protein] reductase (n-C10:0), EC 1.1.1.100
   3-Oxodecanoyl-[acyl-carrier protein] + H+ + NADPH <=> (R)-3-Hydroxydecanoyl-[acyl-carrier protein] + NADP+  (cytoplasm)
   Genes: HK40_RS02905 or HK40_RS06880 or HK40_RS11295 or HK40_RS09120 or HK40_RS23750
   MetaNetX MNXR68183

20. 3-hydroxyacyl-[acyl-carrier-protein] dehydratase (n-C10:0), EC 4.2.1.59
   (R)-3-Hydroxydecanoyl-[acyl-carrier protein] => H2O + trans-Dec-2-enoyl-[acyl-carrier protein]  (cytoplasm)
   MetaNetX MNXR68167

21. enoyl-[acyl-carrier-protein] reductase (NADH) (n-C10:0), EC 1.3.1.9
   H+ + NADH + trans-Dec-2-enoyl-[acyl-carrier protein] => Decanoyl-ACP (n-C10:0ACP) + NAD+  (cytoplasm)
   Genes: HK40_RS15040
   MetaNetX MNXR68768

22. 3-oxoacyl-[acyl-carrier-protein] synthase (n-C12:0), EC 2.3.1.41
   Decanoyl-ACP (n-C10:0ACP) + H+ + Malonyl-[acyl-carrier protein] => 3-Oxododecanoyl-[acyl-carrier protein] + acyl carrier protein + CO2  (cytoplasm)
   Genes: (HK40_RS09110 and (HK40_RS09130 or HK40_RS10970)) or HK40_RS19545
   MetaNetX MNXR81381

23. 3-oxoacyl-[acyl-carrier-protein] reductase (n-C12:0), EC 1.1.1.100
   3-Oxododecanoyl-[acyl-carrier protein] + H+ + NADPH <=> (R)-3-Hydroxydodecanoyl-[acyl-carrier protein] + NADP+  (cytoplasm)
   Genes: HK40_RS02905 or HK40_RS11295 or HK40_RS06880 or HK40_RS09120 or HK40_RS23750
   MetaNetX MNXR68184

24. 3-hydroxyacyl-[acyl-carrier-protein] dehydratase (n-C12:0), EC 4.2.1.59
   (R)-3-Hydroxydodecanoyl-[acyl-carrier protein] => H2O + trans-Dodec-2-enoyl-[acyl-carrier protein]  (cytoplasm)
   MetaNetX MNXR68168

25. enoyl-[acyl-carrier-protein] reductase (NADH) (n-C12:0), EC 1.3.1.9
   H+ + NADH + trans-Dodec-2-enoyl-[acyl-carrier protein] => Dodecanoyl-ACP (n-C12:0ACP) + NAD+  (cytoplasm)
   Genes: HK40_RS15040
   MetaNetX MNXR68770

26. 10-methyl-dodecanoyl-ACPmalonyl-[acyl-carrier-protein] C-acyltransferase (decarboxylating), EC 2.3.1.41
   10-methyl-dodecanoyl-ACP + H+ + Malonyl-[acyl-carrier protein] => 12-methyl-3-oxo-tetra-decanoyl-ACP + acyl carrier protein + CO2  (cytoplasm)
   Genes: (HK40_RS09130 or HK40_RS10970) and HK40_RS09110
   MetaNetX MNXR47558

27. 12-methyl-3-oxo-tetra-decanoyl-ACPNADP+ oxidoreductase, EC 1.1.1.100
   12-methyl-3-oxo-tetra-decanoyl-ACP + H+ + NADPH <=> 12-methyl-3-hydroxy-tetra-decanoyl-ACP + NADP+  (cytoplasm)
   Genes: HK40_RS02905 or HK40_RS11295 or HK40_RS06880 or HK40_RS09120 or HK40_RS23750
   MetaNetX MNXR27650

28. 12-methyl-3-hydroxy-tetra-decanoyl-ACP hydro-lyase, EC 4.2.1.59
   12-methyl-3-hydroxy-tetra-decanoyl-ACP => 12-methyl-trans-tetra-dec-2-enoyl-ACP + H2O  (cytoplasm)
   MetaNetX MNXR27651

29. 12-methyl-trans-tetra-dec-2-enoyl-ACPNAD+ oxidoreductase (A-specific), EC 1.3.1.9
   12-methyl-trans-tetra-dec-2-enoyl-ACP + H+ + NADH => 12-methyl-tetra-decanoyl-ACP + NAD+  (cytoplasm)
   Genes: HK40_RS15040
   MetaNetX MNXR27711

30. 12-methyl-tetra-decanoyl-ACPmalonyl-[acyl-carrier-protein] C-acyltransferase (decarboxylating), EC 2.3.1.41
   12-methyl-tetra-decanoyl-ACP + H+ + Malonyl-[acyl-carrier protein] => 14-methyl-3-oxo-hexa-decanoyl-ACP + acyl carrier protein + CO2  (cytoplasm)
   Genes: (HK40_RS10970 or HK40_RS09130) and HK40_RS09110
   MetaNetX MNXR47559

31. 14-methyl-3-oxo-hexa-decanoyl-ACPNADP+ oxidoreductase, EC 1.1.1.100
   14-methyl-3-oxo-hexa-decanoyl-ACP + H+ + NADPH <=> 14-methyl-3-hydroxy-hexa-decanoyl-ACP + NADP+  (cytoplasm)
   Genes: HK40_RS11295 or HK40_RS02905 or HK40_RS06880 or HK40_RS09120 or HK40_RS23750
   MetaNetX MNXR27654

32. 14-methyl-3-hydroxy-hexa-decanoyl-ACP hydro-lyase, EC 4.2.1.59
   14-methyl-3-hydroxy-hexa-decanoyl-ACP => 14-methyl-trans-hexa-dec-2-enoyl-ACP + H2O  (cytoplasm)
   MetaNetX MNXR27655

33. 14-methyl-trans-hexa-dec-2-enoyl-ACPNAD+ oxidoreductase (A-specific), EC 1.3.1.9
   14-methyl-trans-hexa-dec-2-enoyl-ACP + H+ + NADH => 14-methyl-hexa-decanoyl-ACP + NAD+  (cytoplasm)
   Genes: HK40_RS15040
   MetaNetX MNXR27712

34. 11-methyl-dodecanoyl-ACPmalonyl-[acyl-carrier-protein] C-acyltransferase (decarboxylating), EC 2.3.1.41
   11-methyl-dodecanoyl-ACP + H+ + Malonyl-[acyl-carrier protein] => 13-methyl-3-oxo-tetra-decanoyl-ACP + acyl carrier protein + CO2  (cytoplasm)
   Genes: (HK40_RS10970 or HK40_RS09130) and HK40_RS09110
   MetaNetX MNXR47565

35. 13-methyl-3-oxo-tetra-decanoyl-ACPNADP+ oxidoreductase, EC 1.1.1.100
   13-methyl-3-oxo-tetra-decanoyl-ACP + H+ + NADPH <=> 13-methyl-3-hydroxy-tetra-decanoyl-ACP + NADP+  (cytoplasm)
   Genes: HK40_RS23750 or HK40_RS02905 or HK40_RS06880 or HK40_RS11295 or HK40_RS09120
   MetaNetX MNXR27675

36. 13-methyl-3-hydroxy-tetra-decanoyl-ACP hydro-lyase, EC 4.2.1.59
   13-methyl-3-hydroxy-tetra-decanoyl-ACP => 13-methyl-trans-tetra-dec-2-enoyl-ACP + H2O  (cytoplasm)
   MetaNetX MNXR27676

37. 13-methyl-trans-tetra-dec-2-enoyl-ACPNAD+ oxidoreductase (A-specific), EC 1.3.1.9
   13-methyl-trans-tetra-dec-2-enoyl-ACP + H+ + NADH => 13-methyl-tetra-decanoyl-ACP + NAD+  (cytoplasm)
   Genes: HK40_RS15040
   MetaNetX MNXR27717

38. 13-methyl-tetra-decanoyl-ACPmalonyl-[acyl-carrier-protein] C-acyltransferase (decarboxylating), EC 2.3.1.41
   13-methyl-tetra-decanoyl-ACP + H+ + Malonyl-[acyl-carrier protein] => 15-methyl-3-oxo-hexa-decanoyl-ACP + acyl carrier protein + CO2  (cytoplasm)
   Genes: (HK40_RS10970 or HK40_RS09130) and HK40_RS09110
   MetaNetX MNXR47566

39. 15-methyl-3-oxo-hexa-decanoyl-ACPNADP+ oxidoreductase, EC 1.1.1.100
   15-methyl-3-oxo-hexa-decanoyl-ACP + H+ + NADPH <=> 15-methyl-3-hydroxy-hexa-decanoyl-ACP + NADP+  (cytoplasm)
   Genes: HK40_RS02905 or HK40_RS11295 or HK40_RS06880 or HK40_RS09120 or HK40_RS23750
   MetaNetX MNXR27679

40. 15-methyl-3-hydroxy-hexa-decanoyl-ACP hydro-lyase, EC 4.2.1.59
   15-methyl-3-hydroxy-hexa-decanoyl-ACP => 15-methyl-trans-hexa-dec-2-enoyl-ACP + H2O  (cytoplasm)
   MetaNetX MNXR27680

41. 15-methyl-trans-hexa-dec-2-enoyl-ACPNAD+ oxidoreductase (A-specific), EC 1.3.1.9
   15-methyl-trans-hexa-dec-2-enoyl-ACP + H+ + NADH => 15-methyl-hexa-decanoyl-ACP + NAD+  (cytoplasm)
   Genes: HK40_RS15040
   MetaNetX MNXR27718

42. 12-methyl-tridecanoyl-ACPmalonyl-[acyl-carrier-protein] C-acyltransferase (decarboxylating), EC 2.3.1.41
   12-methyl-tridecanoyl-ACP + H+ + Malonyl-[acyl-carrier protein] => 14-methyl-3-oxo-pentadecanoyl-ACP + acyl carrier protein + CO2  (cytoplasm)
   Genes: HK40_RS09110 and (HK40_RS09130 or HK40_RS10970)
   MetaNetX MNXR47573

43. 14-methyl-3-oxo-pentadecanoyl-ACPNADP+ oxidoreductase, EC 1.1.1.100
   14-methyl-3-oxo-pentadecanoyl-ACP + H+ + NADPH <=> 14-methyl-3-hydroxy-pentadecanoyl-ACP + NADP+  (cytoplasm)
   Genes: HK40_RS23750 or HK40_RS09120 or HK40_RS06880 or HK40_RS02905 or HK40_RS11295
   MetaNetX MNXR27704

44. 3-oxoacyl-[acyl-carrier-protein] synthase (n-C18:0), EC 2.3.1.41
   H+ + Malonyl-[acyl-carrier protein] + Palmitoyl-ACP (n-C16:0ACP) => 3-Oxooctadecanoyl-[acyl-carrier protein] + acyl carrier protein + CO2  (cytoplasm)
   Genes: HK40_RS09110 and (HK40_RS09130 or HK40_RS10970)
   MetaNetX MNXR79893

45. 3-oxoacyl-[acyl-carrier-protein] reductase (n-C18:0), EC 1.1.1.100
   3-Oxooctadecanoyl-[acyl-carrier protein] + H+ + NADPH <=> (R)-3-Hydroxyoctadecanoyl-[acyl-carrier protein] + NADP+  (cytoplasm)
   Genes: HK40_RS11295 or HK40_RS02905 or HK40_RS06880 or HK40_RS09120 or HK40_RS23750
   MetaNetX MNXR27735

46. 3-hydroxyacyl-[acyl-carrier-protein] dehydratase (n-C18:0), EC 4.2.1.59
   (R)-3-Hydroxyoctadecanoyl-[acyl-carrier protein] => H2O + trans-octadec-2-enoyl-[acyl-carrier protein]  (cytoplasm)
   MetaNetX MNXR27736

47. enoyl-[acyl-carrier-protein] reductase (NADH) (n-C18:0), EC 1.3.1.9
   H+ + NADH + trans-octadec-2-enoyl-[acyl-carrier protein] => NAD+ + Octadecanoyl-ACP (n-C18:0ACP)  (cytoplasm)
   Genes: HK40_RS15040
   MetaNetX MNXR27738

48. 2-methylpropionyl-ACPmalonyl-[acyl-carrier-protein] C-acyltransferase (decarboxylating), EC 2.3.1.41
   2-methylpropionyl-ACP,isobutyryl-ACP + H+ + Malonyl-[acyl-carrier protein] => 4-methyl-3-oxo-pentanoyl-ACP + acyl carrier protein + CO2  (cytoplasm)
   Genes: (HK40_RS10970 or HK40_RS09130) and HK40_RS09110
   MetaNetX MNXR47568

49. 4-methyl-3-oxo-pentanoyl-ACPNADP+ oxidoreductase, EC 1.1.1.100
   4-methyl-3-oxo-pentanoyl-ACP + H+ + NADPH <=> 4-methyl-3-hydroxy-pentanoyl-ACP + NADP+  (cytoplasm)
   Genes: HK40_RS06880 or HK40_RS02905 or HK40_RS11295 or HK40_RS09120 or HK40_RS23750
   MetaNetX MNXR27684

50. 3-methylbutanoyl-ACPmalonyl-[acyl-carrier-protein] C-acyltransferase (decarboxylating), EC 2.3.1.41
   3-methylbutanoyl-ACP,isovaleryl-ACP + H+ + Malonyl-[acyl-carrier protein] => 5-methyl-3-oxo-hexanoyl-ACP + acyl carrier protein + CO2  (cytoplasm)
   Genes: HK40_RS09110 and (HK40_RS09130 or HK40_RS10970)
   MetaNetX MNXR47561

51. 5-methyl-3-oxo-hexanoyl-ACPNADP+ oxidoreductase, EC 1.1.1.100
   5-methyl-3-oxo-hexanoyl-ACP + H+ + NADPH <=> 5-methyl-3-hydroxy-hexanoyl-ACP + NADP+  (cytoplasm)
   Genes: HK40_RS23750 or HK40_RS09120 or HK40_RS06880 or HK40_RS02905 or HK40_RS11295
   MetaNetX MNXR27659

52. 5-methyl-3-hydroxy-hexanoyl-ACP hydro-lyase, EC 4.2.1.59
   5-methyl-3-hydroxy-hexanoyl-ACP => 5-methyl-trans-hex-2-enoyl-ACP + H2O  (cytoplasm)
   MetaNetX MNXR27660

53. 5-methyl-trans-hex-2-enoyl-ACPNAD+ oxidoreductase (A-specific), EC 1.3.1.9
   5-methyl-trans-hex-2-enoyl-ACP + H+ + NADH => 5-methyl-hexanoyl-ACP + NAD+  (cytoplasm)
   Genes: HK40_RS15040
   MetaNetX MNXR27713

54. 5-methyl-hexanoyl-ACPmalonyl-[acyl-carrier-protein] C-acyltransferase (decarboxylating), EC 2.3.1.41
   5-methyl-hexanoyl-ACP + H+ + Malonyl-[acyl-carrier protein] => 7-methyl-3-oxo-octanoyl-ACP + acyl carrier protein + CO2  (cytoplasm)
   Genes: HK40_RS09110 and (HK40_RS09130 or HK40_RS10970)
   MetaNetX MNXR47562

55. 7-methyl-3-oxo-octanoyl-ACPNADP+ oxidoreductase, EC 1.1.1.100
   7-methyl-3-oxo-octanoyl-ACP + H+ + NADPH <=> 7-methyl-3-hydroxy-octanoyl-ACP + NADP+  (cytoplasm)
   Genes: HK40_RS23750 or HK40_RS09120 or HK40_RS02905 or HK40_RS06880 or HK40_RS11295
   MetaNetX MNXR27663

56. 7-methyl-3-hydroxy-octanoyl-ACP hydro-lyase, EC 4.2.1.59
   7-methyl-3-hydroxy-octanoyl-ACP => 7-methyl-trans-oct-2-enoyl-ACP + H2O  (cytoplasm)
   MetaNetX MNXR27664

57. 7-methyl-trans-oct-2-enoyl-ACPNAD+ oxidoreductase (A-specific), EC 1.3.1.9
   7-methyl-trans-oct-2-enoyl-ACP + H+ + NADH => 7-methyl-octanoyl-ACP + NAD+  (cytoplasm)
   Genes: HK40_RS15040
   MetaNetX MNXR27714

58. 7-methyl-octanoyl-ACPmalonyl-[acyl-carrier-protein] C-acyltransferase (decarboxylating), EC 2.3.1.41
   7-methyl-octanoyl-ACP + H+ + Malonyl-[acyl-carrier protein] => 9-methyl-3-oxo-decanoyl-ACP + acyl carrier protein + CO2  (cytoplasm)
   Genes: HK40_RS09110 and (HK40_RS10970 or HK40_RS09130)
   MetaNetX MNXR47563

59. 9-methyl-3-oxo-decanoyl-ACPNADP+ oxidoreductase, EC 1.1.1.100
   9-methyl-3-oxo-decanoyl-ACP + H+ + NADPH <=> 9-methyl-3-hydroxy-decanoyl-ACP + NADP+  (cytoplasm)
   Genes: HK40_RS11295 or HK40_RS02905 or HK40_RS06880 or HK40_RS09120 or HK40_RS23750
   MetaNetX MNXR27667

60. 9-methyl-3-hydroxy-decanoyl-ACP hydro-lyase, EC 4.2.1.59
   9-methyl-3-hydroxy-decanoyl-ACP => 9-methyl-trans-dec-2-enoyl-ACP + H2O  (cytoplasm)
   MetaNetX MNXR27668

61. 9-methyl-trans-dec-2-enoyl-ACPNAD+ oxidoreductase (A-specific), EC 1.3.1.9
   9-methyl-trans-dec-2-enoyl-ACP + H+ + NADH => 9-methyl-decanoyl-ACP + NAD+  (cytoplasm)
   Genes: HK40_RS15040
   MetaNetX MNXR27715

62. 9-methyl-decanoyl-ACPmalonyl-[acyl-carrier-protein] C-acyltransferase (decarboxylating), EC 2.3.1.41
   9-methyl-decanoyl-ACP + H+ + Malonyl-[acyl-carrier protein] => 11-methyl-3-oxo-dodecanoyl-ACP + acyl carrier protein + CO2  (cytoplasm)
   Genes: (HK40_RS09130 or HK40_RS10970) and HK40_RS09110
   MetaNetX MNXR47564

63. 11-methyl-3-oxo-dodecanoyl-ACPNADP+ oxidoreductase, EC 1.1.1.100
   11-methyl-3-oxo-dodecanoyl-ACP + H+ + NADPH <=> 11-methyl-3-hydroxy-dodecanoyl-ACP + NADP+  (cytoplasm)
   Genes: HK40_RS23750 or HK40_RS02905 or HK40_RS06880 or HK40_RS11295 or HK40_RS09120
   MetaNetX MNXR27671

64. 11-methyl-3-hydroxy-dodecanoyl-ACP hydro-lyase, EC 4.2.1.59
   11-methyl-3-hydroxy-dodecanoyl-ACP => 11-methyl-trans-dodec-2-enoyl-ACP + H2O  (cytoplasm)
   MetaNetX MNXR27672

65. 11-methyl-trans-dodec-2-enoyl-ACPNAD+ oxidoreductase (A-specific), EC 1.3.1.9
   11-methyl-trans-dodec-2-enoyl-ACP + H+ + NADH => 11-methyl-dodecanoyl-ACP + NAD+  (cytoplasm)
   Genes: HK40_RS15040
   MetaNetX MNXR27716

66. 4-methyl-3-oxo-hexanoyl-ACPmalonyl-[acyl-carrier-protein] C-acyltransferase (decarboxylating), EC 2.3.1.41
   2-methylbutanoyl-ACP,2-methylbutyryl-ACP + H+ + Malonyl-[acyl-carrier protein] => 4-methyl-3-oxo-hexanoyl-ACP + acyl carrier protein + CO2  (cytoplasm)
   Genes: HK40_RS09110 and (HK40_RS09130 or HK40_RS10970)
   MetaNetX MNXR47554

67. 4-methyl-3-oxo-hexanoyl-ACPNADP+ oxidoreductase, EC 1.1.1.100
   4-methyl-3-oxo-hexanoyl-ACP + H+ + NADPH <=> 4-methyl-3-hydroxy-hexanoyl-ACP + NADP+  (cytoplasm)
   Genes: HK40_RS02905 or HK40_RS06880 or HK40_RS11295 or HK40_RS09120 or HK40_RS23750
   MetaNetX MNXR27634

68. 4-methyl-3-hydroxy-hexanoyl-ACP hydro-lyase, EC 4.2.1.59
   4-methyl-3-hydroxy-hexanoyl-ACP => 4-methyl-trans-hex-2-enoyl-ACP + H2O  (cytoplasm)
   MetaNetX MNXR27635

69. 4-methyl-trans-hex-2-enoyl-ACPNAD+ oxidoreductase (A-specific), EC 1.3.1.9
   4-methyl-trans-hex-2-enoyl-ACP + H+ + NADH => 4-methyl-hexanoyl-ACP + NAD+  (cytoplasm)
   Genes: HK40_RS15040
   MetaNetX MNXR27707

70. 4-methyl-hexanoyl-ACPmalonyl-[acyl-carrier-protein] C-acyltransferase (decarboxylating), EC 2.3.1.41
   4-methyl-hexanoyl-ACP + H+ + Malonyl-[acyl-carrier protein] => 6-methyl-3-oxo-octanoyl-ACP + acyl carrier protein + CO2  (cytoplasm)
   Genes: HK40_RS09110 and (HK40_RS10970 or HK40_RS09130)
   MetaNetX MNXR47555

71. 6-methyl-3-oxo-octanoyl-ACPNADP+ oxidoreductase, EC 1.1.1.100
   6-methyl-3-oxo-octanoyl-ACP + H+ + NADPH <=> 6-methyl-3-hydroxy-octanoyl-ACP + NADP+  (cytoplasm)
   Genes: HK40_RS02905 or HK40_RS11295 or HK40_RS06880 or HK40_RS09120 or HK40_RS23750
   MetaNetX MNXR27638

72. 6-methyl-3-hydroxy-octanoyl-ACP hydro-lyase, EC 4.2.1.59
   6-methyl-3-hydroxy-octanoyl-ACP => 6-methyl-trans-oct-2-enoyl-ACP + H2O  (cytoplasm)
   MetaNetX MNXR27639

73. 6-methyl-trans-oct-2-enoyl-ACPNAD+ oxidoreductase (A-specific), EC 1.3.1.9
   6-methyl-trans-oct-2-enoyl-ACP + H+ + NADH => 6-methyl-octanoyl-ACP + NAD+  (cytoplasm)
   Genes: HK40_RS15040
   MetaNetX MNXR27708

74. 6-methyl-octanoyl-ACPmalonyl-[acyl-carrier-protein] C-acyltransferase (decarboxylating), EC 2.3.1.41
   6-methyl-octanoyl-ACP + H+ + Malonyl-[acyl-carrier protein] => 8-methyl-3-oxo-decanoyl-ACP + acyl carrier protein + CO2  (cytoplasm)
   Genes: (HK40_RS10970 or HK40_RS09130) and HK40_RS09110
   MetaNetX MNXR47556

75. 8-methyl-3-oxo-decanoyl-ACPNADP+ oxidoreductase, EC 1.1.1.100
   8-methyl-3-oxo-decanoyl-ACP + H+ + NADPH <=> 8-methyl-3-hydroxy-decanoyl-ACP + NADP+  (cytoplasm)
   Genes: HK40_RS23750 or HK40_RS06880 or HK40_RS02905 or HK40_RS11295 or HK40_RS09120
   MetaNetX MNXR27642

76. 8-methyl-3-hydroxy-decanoyl-ACP hydro-lyase, EC 4.2.1.59
   8-methyl-3-hydroxy-decanoyl-ACP => 8-methyl-trans-dec-2-enoyl-ACP + H2O  (cytoplasm)
   MetaNetX MNXR27643

77. 8-methyl-trans-dec-2-enoyl-ACPNAD+ oxidoreductase (A-specific), EC 1.3.1.9
   8-methyl-trans-dec-2-enoyl-ACP + H+ + NADH => 8-methyl-decanoyl-ACP + NAD+  (cytoplasm)
   Genes: HK40_RS15040
   MetaNetX MNXR27709

78. 8-methyl-decanoyl-ACPmalonyl-[acyl-carrier-protein] C-acyltransferase (decarboxylating), EC 2.3.1.41
   8-methyl-decanoyl-ACP + H+ + Malonyl-[acyl-carrier protein] => 10-methyl-3-oxo-dodecanoyl-ACP + acyl carrier protein + CO2  (cytoplasm)
   Genes: (HK40_RS10970 or HK40_RS09130) and HK40_RS09110
   MetaNetX MNXR47557

79. 10-methyl-3-oxo-dodecanoyl-ACPNADP+ oxidoreductase, EC 1.1.1.100
   10-methyl-3-oxo-dodecanoyl-ACP + H+ + NADPH <=> 10-methyl-3-hydroxy-dodecanoyl-ACP + NADP+  (cytoplasm)
   Genes: HK40_RS09120 or HK40_RS02905 or HK40_RS11295 or HK40_RS06880 or HK40_RS23750
   MetaNetX MNXR27646

80. 10-methyl-3-hydroxy-dodecanoyl-ACP hydro-lyase, EC 4.2.1.59
   10-methyl-3-hydroxy-dodecanoyl-ACP => 10-methyl-trans-dodec-2-enoyl-ACP + H2O  (cytoplasm)
   MetaNetX MNXR27647

81. 10-methyl-trans-dodec-2-enoyl-ACPNAD+ oxidoreductase (A-specific), EC 1.3.1.9
   10-methyl-trans-dodec-2-enoyl-ACP + H+ + NADH => 10-methyl-dodecanoyl-ACP + NAD+  (cytoplasm)
   Genes: HK40_RS15040
   MetaNetX MNXR27710

82. 4-methyl-pentanoyl-ACPmalonyl-[acyl-carrier-protein] C-acyltransferase (decarboxylating), EC 2.3.1.41
   4-methyl-pentanoyl-ACP + H+ + Malonyl-[acyl-carrier protein] => 6-methyl-3-oxo-heptanoyl-ACP + acyl carrier protein + CO2  (cytoplasm)
   Genes: (HK40_RS09130 or HK40_RS10970) and HK40_RS09110
   MetaNetX MNXR47569

83. 6-methyl-3-oxo-heptanoyl-ACPNADP+ oxidoreductase, EC 1.1.1.100
   6-methyl-3-oxo-heptanoyl-ACP + H+ + NADPH <=> 6-methyl-3-hydroxy-heptanoyl-ACP + NADP+  (cytoplasm)
   Genes: HK40_RS02905 or HK40_RS11295 or HK40_RS06880 or HK40_RS09120 or HK40_RS23750
   MetaNetX MNXR27688

84. 3-oxoacyl-[acyl-carrier-protein] synthase (n-C6:0), EC 2.3.1.41
   Butyryl-ACP (n-C4:0ACP) + H+ + Malonyl-[acyl-carrier protein] => 3-Oxohexanoyl-[acyl-carrier protein] + acyl carrier protein + CO2  (cytoplasm)
   Genes: (HK40_RS09110 and (HK40_RS09130 or HK40_RS10970)) or HK40_RS19545
   MetaNetX MNXR81385

85. 3-oxoacyl-[acyl-carrier-protein] reductase (n-C6:0), EC 1.1.1.100
   3-Oxohexanoyl-[acyl-carrier protein] + H+ + NADPH <=> (R)-3-Hydroxyhexanoyl-[acyl-carrier protein] + NADP+  (cytoplasm)
   Genes: HK40_RS23750 or HK40_RS09120 or HK40_RS02905 or HK40_RS11295 or HK40_RS06880
   MetaNetX MNXR68190

86. 3-hydroxyacyl-[acyl-carrier-protein] dehydratase (n-C6:0), EC 4.2.1.59
   (R)-3-Hydroxyhexanoyl-[acyl-carrier protein] => H2O + trans-Hex-2-enoyl-[acyl-carrier protein]  (cytoplasm)
   MetaNetX MNXR68177

87. enoyl-[acyl-carrier-protein] reductase (NADH) (n-C6:0), EC 1.3.1.9
   H+ + NADH + trans-Hex-2-enoyl-[acyl-carrier protein] => Hexanoyl-ACP (n-C6:0ACP) + NAD+  (cytoplasm)
   Genes: HK40_RS15040
   MetaNetX MNXR68780

88. 3-oxoacyl-[acyl-carrier-protein] synthase (n-C8:0), EC 2.3.1.41
   H+ + Hexanoyl-ACP (n-C6:0ACP) + Malonyl-[acyl-carrier protein] => 3-Oxooctanoyl-[acyl-carrier protein] + acyl carrier protein + CO2  (cytoplasm)
   Genes: ((HK40_RS10970 or HK40_RS09130) and HK40_RS09110) or HK40_RS19545
   MetaNetX MNXR81386

89. 3-oxoacyl-[acyl-carrier-protein] reductase (n-C8:0), EC 1.1.1.100
   3-Oxooctanoyl-[acyl-carrier protein] + H+ + NADPH <=> (R)-3-Hydroxyoctanoyl-[acyl-carrier protein] + NADP+  (cytoplasm)
   Genes: HK40_RS23750 or HK40_RS09120 or HK40_RS06880 or HK40_RS02905 or HK40_RS11295
   MetaNetX MNXR68191

90. 3-hydroxyacyl-[acyl-carrier-protein] dehydratase (n-C8:0), EC 4.2.1.59
   (R)-3-Hydroxyoctanoyl-[acyl-carrier protein] => H2O + trans-Oct-2-enoyl-[acyl-carrier protein]  (cytoplasm)
   MetaNetX MNXR68178

91. enoyl-[acyl-carrier-protein] reductase (NADH) (n-C8:0), EC 1.3.1.9
   H+ + NADH + trans-Oct-2-enoyl-[acyl-carrier protein] => NAD+ + Octanoyl-ACP (n-C8:0ACP)  (cytoplasm)
   Genes: HK40_RS15040
   MetaNetX MNXR68782

92. 6-methyl-heptanoyl-ACPmalonyl-[acyl-carrier-protein] C-acyltransferase (decarboxylating), EC 2.3.1.41
   6-methyl-heptanoyl-ACP + H+ + Malonyl-[acyl-carrier protein] => 8-methyl-3-oxo-nonanoyl-ACP + acyl carrier protein + CO2  (cytoplasm)
   Genes: (HK40_RS10970 or HK40_RS09130) and HK40_RS09110
   MetaNetX MNXR47570

93. 8-methyl-3-oxo-nonanoyl-ACPNADP+ oxidoreductase, EC 1.1.1.100
   8-methyl-3-oxo-nonanoyl-ACP + H+ + NADPH <=> 8-methyl-3-hydroxy-nonanoyl-ACP + NADP+  (cytoplasm)
   Genes: HK40_RS23750 or HK40_RS09120 or HK40_RS11295 or HK40_RS02905 or HK40_RS06880
   MetaNetX MNXR27692

94. 8-methyl-nonanoyl-ACPmalonyl-[acyl-carrier-protein] C-acyltransferase (decarboxylating), EC 2.3.1.41
   8-methyl-nonanoyl-ACP + H+ + Malonyl-[acyl-carrier protein] => 10-methyl-3-oxo-undecanoyl-ACP + acyl carrier protein + CO2  (cytoplasm)
   Genes: HK40_RS09110 and (HK40_RS10970 or HK40_RS09130)
   MetaNetX MNXR47571

95. 10-methyl-3-oxo-undecanoyl-ACPNADP+ oxidoreductase, EC 1.1.1.100
   10-methyl-3-oxo-undecanoyl-ACP + H+ + NADPH <=> 10-methyl-3-hydroxy-undecanoyl-ACP + NADP+  (cytoplasm)
   Genes: HK40_RS23750 or HK40_RS06880 or HK40_RS02905 or HK40_RS11295 or HK40_RS09120
   MetaNetX MNXR27696

96. beta-ketoacyl-ACP synthase, EC 2.3.1.41
   Acetyl-ACP + H+ + Malonyl-[acyl-carrier protein] => acyl carrier protein + Acetoacetyl-ACP + CO2  (cytoplasm)
   Genes: ((HK40_RS09130 or HK40_RS10970) and HK40_RS09110) or HK40_RS19545
   MetaNetX MNXR83172

97. 3-oxoacyl-[acyl-carrier-protein] reductase (n-C4:0), EC 1.1.1.100
   Acetoacetyl-ACP + H+ + NADPH <=> (3R)-3-Hydroxyacyl-[acyl-carrier protein] + NADP+  (cytoplasm)
   Genes: HK40_RS23750 or HK40_RS09120 or HK40_RS02905 or HK40_RS11295 or HK40_RS06880
   MetaNetX MNXR74285

98. 3-hydroxyacyl-[acyl-carrier-protein] dehydratase (n-C4:0), EC 4.2.1.59
   (3R)-3-Hydroxyacyl-[acyl-carrier protein] => But-2-enoyl-[acyl-carrier protein] + H2O  (cytoplasm)
   MetaNetX MNXR71008

99. enoyl-[acyl-carrier-protein] reductase (NADH) (n-C4:0), EC 1.3.1.9
   But-2-enoyl-[acyl-carrier protein] + H+ + NADH => Butyryl-ACP (n-C4:0ACP) + NAD+  (cytoplasm)
   Genes: HK40_RS15040

100. 12-methyl-trans-tridec-2-enoyl-ACPNAD+ oxidoreductase (A-specific), EC 1.3.1.9
   12-methyl-trans-tridec-2-enoyl-ACP + H+ + NADH => 12-methyl-tridecanoyl-ACP + NAD+  (cytoplasm)
   Genes: HK40_RS15040
   MetaNetX MNXR27723

101. 14-methyl-trans-pentadec-2-enoyl-ACPNAD+ oxidoreductase (A-specific), EC 1.3.1.9
   14-methyl-trans-pentadec-2-enoyl-ACP + H+ + NADH => 14-methyl-pentadecanoyl-ACP + NAD+  (cytoplasm)
   Genes: HK40_RS15040
   MetaNetX MNXR27724

102. enoyl-[acyl-carrier-protein] reductase (NADH) (n-C16:0), EC 1.3.1.9
   H+ + NADH + trans-Hexadec-2-enoyl-[acyl-carrier protein] => NAD+ + Palmitoyl-ACP (n-C16:0ACP)  (cytoplasm)
   Genes: HK40_RS15040
   MetaNetX MNXR74372

103. 4-methyl-trans-pent-2-enoyl-ACPNAD+ oxidoreductase (A-specific), EC 1.3.1.9
   4-methyl-trans-pent-2-enoyl-ACP + H+ + NADH => 4-methyl-pentanoyl-ACP + NAD+  (cytoplasm)
   Genes: HK40_RS15040
   MetaNetX MNXR27719

104. 6-methyl-trans-hept-2-enoyl-ACPNAD+ oxidoreductase (A-specific), EC 1.3.1.9
   6-methyl-trans-hept-2-enoyl-ACP + H+ + NADH => 6-methyl-heptanoyl-ACP + NAD+  (cytoplasm)
   Genes: HK40_RS15040
   MetaNetX MNXR27720

105. 8-methyl-trans-non-2-enoyl-ACPNAD+ oxidoreductase (A-specific), EC 1.3.1.9
   8-methyl-trans-non-2-enoyl-ACP + H+ + NADH => 8-methyl-nonanoyl-ACP + NAD+  (cytoplasm)
   Genes: HK40_RS15040
   MetaNetX MNXR27721

106. 3-hydroxyacyl-CoA dehydratase (3-hydroxyisobutyryl-CoA), EC 4.2.1.17
   2-Methylprop-2-enoyl-CoA + H2O => (S)-3-Hydroxyisobutyryl-CoA  (cytoplasm)
   Genes: HK40_RS19500 or HK40_RS20775
   MetaNetX MNXR32870

107. 2-Methylprop-2-enoyl-CoA (2-Methylbut-2-enoyl-CoA), EC 4.2.1.17
   2-methylcrotonoyl-CoA(4-) + H2O <=> (2S,3S)-3-hydroxy-2-methylbutanoyl-CoA(4-)  (cytoplasm)
   Genes: HK40_RS20775 or HK40_RS19500
   MetaNetX MNXR1873

108. 3-hydroxyacyl-CoA dehydrogenase (2-Methylacetoacetyl-CoA), EC 1.1.1.35
   (2S,3S)-3-hydroxy-2-methylbutanoyl-CoA(4-) + NAD+ <=> 2-methylacetoacetyl-CoA(4-) + H+ + NADH  (cytoplasm)
   Genes: (unknown gene and (WP_071526697.1 or HK40_RS01375 or HK40_RS19500 or HK40_RS20775)) or WP_071526697.1 or HK40_RS01375 or HK40_RS19500 or HK40_RS20775
   MetaNetX MNXR2909

109. Fatty-Acid- Coenzyme A Ligase (Tetradecanoate), EC 6.2.1.3
   ATP + CoA + tetradecanoate (n-C14:0) => AMP + Diphosphate + Tetradecanoyl-CoA (n-C14:0CoA)  (cytoplasm)
   Genes: WP_004150815.1 or HK40_RS07665 or WP_002910904.1

110. acyl-CoA dehydrogenase (tetradecanoyl-CoA), EC 1.3.3.6, 1.3.8.7, 1.3.8.8
   FAD + Tetradecanoyl-CoA (n-C14:0CoA) <=> FADH2 + trans-Tetradec-2-enoyl-CoA  (cytoplasm)
   Genes: WP_004151338.1 or HK40_RS15905 or HK40_RS15915

111. 3-hydroxyacyl-CoA dehydratase (3-hydroxytetradecanoyl-CoA), EC 4.2.1.17
   (S)-3-Hydroxytetradecanoyl-CoA <=> H2O + trans-Tetradec-2-enoyl-CoA  (cytoplasm)
   Genes: HK40_RS19500 or HK40_RS20775
   MetaNetX MNXR1870

112. C160 Fatty Acid Activation, EC 6.2.1.3
   ATP + CoA + Hexadecanoate (n-C16:0) => AMP + Palmitoyl-CoA (n-C16:0CoA) + Diphosphate  (cytoplasm)
   Genes: WP_002910904.1 or HK40_RS07665 or WP_004150815.1

113. acyl-CoA dehydrogenase (hexadecanoyl-CoA), EC 1.3.3.6, 1.3.8.7, 1.3.8.8
   FAD + Palmitoyl-CoA (n-C16:0CoA) <=> FADH2 + trans-Hexadec-2-enoyl-CoA  (cytoplasm)
   Genes: HK40_RS15915 or HK40_RS15905 or WP_004151338.1

114. 3-hydroxyacyl-CoA dehydratase (3-hydroxyhexadecanoyl-CoA), EC 4.2.1.17
   (S)-3-Hydroxyhexadecanoyl-CoA <=> H2O + trans-Hexadec-2-enoyl-CoA  (cytoplasm)
   Genes: HK40_RS19500 or HK40_RS20775
   MetaNetX MNXR1871

115. Fatty-Acid- Coenzyme A Ligase (Hexadecenoate)
   ATP + CoA + Hexadecenoate (n-C16:1) <=> AMP + Hexadecenoyl-CoA (n-C16:1CoA) + Diphosphate  (cytoplasm)
   Genes: WP_004150815.1 or HK40_RS07665 or WP_002910904.1
   MetaNetX MNXR99156

116. C180 Fatty Acid Activation, EC 6.2.1.3
   ATP + CoA + octadecanoate (n-C18:0) => AMP + Diphosphate + Stearoyl-CoA (n-C18:0CoA)  (cytoplasm)
   Genes: WP_004150815.1 or HK40_RS07665 or WP_002910904.1

117. C181 Fatty Acid Activation, EC 6.2.1.3
   ATP + CoA + octadecenoate (n-C18:1) => AMP + Octadecenoyl-CoA (n-C18:1CoA) + Diphosphate  (cytoplasm)
   Genes: HK40_RS07665 or WP_002910904.1 or WP_004150815.1

118. fatty-acid--CoA ligase (ANTEISO15), EC 6.2.1.3
   ATP + CoA + Fatty acid (Anteiso-C15:0) <=> fa4coa,Anteiso-C15:0 CoA Anteisopentadecanoyl-CoA + AMP + Diphosphate  (cytoplasm)
   Genes: WP_004150815.1 or WP_002910904.1 or HK40_RS07665
   MetaNetX MNXR27602

119. fatty-acid--CoA ligase (ANTEISO17), EC 6.2.1.3
   ATP + CoA + Fatty acid (Anteiso-C17:0) <=> fa12coa,Anteiso-C17:0 CoA Anteisoheptadecanoyl-CoA + AMP + Diphosphate  (cytoplasm)
   Genes: WP_002910904.1 or HK40_RS07665 or WP_004150815.1
   MetaNetX MNXR27605

120. fatty-acid--CoA ligase (ISO14), EC 6.2.1.3
   ATP + CoA + Fatty acid (Iso-C14:0) <=> AMP + fa1coa,Iso-C14:0 CoA Isotetradecanoyl-CoA + Diphosphate  (cytoplasm)
   Genes: HK40_RS07665 or WP_002910904.1 or WP_004150815.1
   MetaNetX MNXR27601

121. fatty-acid--CoA ligase (ISO15), EC 6.2.1.3
   ATP + CoA + Fatty acid (Iso-C15:0) <=> AMP + fa3coa,Iso-C15:0 CoA Isopentadecanoyl-CoA + Diphosphate  (cytoplasm)
   Genes: HK40_RS07665 or WP_002910904.1 or WP_004150815.1
   MetaNetX MNXR27603

122. fatty-acid--CoA ligase (ISO16), EC 6.2.1.3
   ATP + CoA + Fatty acid (iso-C16:0) <=> AMP + fa6coa,Iso-C16:0 CoA Isohexadecanoyl-CoA + Diphosphate  (cytoplasm)
   Genes: WP_002910904.1 or HK40_RS07665 or WP_004150815.1
   MetaNetX MNXR27604

123. fatty-acid--CoA ligase (ISO17), EC 6.2.1.3
   ATP + CoA + Fatty acid (Iso-C17:0) <=> AMP + fa11coa, Iso-C17:0 CoA Isoheptadecanoyl-CoA + Diphosphate  (cytoplasm)
   Genes: WP_002910904.1 or HK40_RS07665 or WP_004150815.1
   MetaNetX MNXR27606

124. 3-hydroxyacyl-CoA dehydrogenase (acetoacetyl-CoA), EC 1.1.1.35
   Acetoacetyl-CoA + H+ + NADH <=> (S)-3-hydroxybutanoyl-CoA(4-) + NAD+  (cytoplasm)
   Genes: (unknown gene and (HK40_RS01375 or WP_071526697.1 or HK40_RS19500 or HK40_RS20775)) or HK40_RS20775 or HK40_RS19500 or WP_071526697.1 or HK40_RS01375
   MetaNetX MNXR2899

125. 3-hydroxyacyl-CoA dehydratase (3-hydroxybutanoyl-CoA), EC 4.2.1.17
   (S)-3-hydroxybutanoyl-CoA(4-) <=> crotonoyl-CoA(4-) + H2O  (cytoplasm)
   Genes: HK40_RS19500 or HK40_RS20775
   MetaNetX MNXR1863

126. 3-hydroxyacyl-CoA dehydrogenase (3-oxohexanoyl-CoA), EC 1.1.1.35
   3-Oxohexanoyl-CoA + H+ + NADH <=> (S)-3-Hydroxyhexanoyl-CoA + NAD+  (cytoplasm)
   Genes: (unknown gene and (WP_071526697.1 or HK40_RS01375 or HK40_RS20775 or HK40_RS19500)) or HK40_RS20775 or HK40_RS19500 or WP_071526697.1 or HK40_RS01375
   MetaNetX MNXR2901

127. 3-hydroxyacyl-CoA dehydrogenase (3-oxooctanoyl-CoA), EC 1.1.1.35
   3-Oxooctanoyl-CoA + H+ + NADH <=> (S)-3-Hydroxyoctanoyl-CoA + NAD+  (cytoplasm)
   Genes: ((WP_071526697.1 or HK40_RS01375 or HK40_RS19500 or HK40_RS20775) and unknown gene) or HK40_RS19500 or HK40_RS20775 or WP_071526697.1 or HK40_RS01375
   MetaNetX MNXR2902

128. 3-hydroxyacyl-CoA dehydrogenase (3-oxodecanoyl-CoA), EC 1.1.1.35
   3-Oxodecanoyl-CoA + H+ + NADH <=> (S)-3-Hydroxydecanoyl-CoA + NAD+  (cytoplasm)
   Genes: (unknown gene and (HK40_RS01375 or WP_071526697.1 or HK40_RS19500 or HK40_RS20775)) or HK40_RS20775 or HK40_RS19500 or WP_071526697.1 or HK40_RS01375
   MetaNetX MNXR2903

129. 3-hydroxyacyl-CoA dehydrogenase (3-oxododecanoyl-CoA), EC 1.1.1.35
   3-Oxododecanoyl-CoA + H+ + NADH <=> (S)-3-Hydroxydodecanoyl-CoA + NAD+  (cytoplasm)
   Genes: (unknown gene and (HK40_RS20775 or HK40_RS19500 or WP_071526697.1 or HK40_RS01375)) or HK40_RS19500 or HK40_RS20775 or HK40_RS01375 or WP_071526697.1
   MetaNetX MNXR2904

130. 3-hydroxyacyl-CoA dehydrogenase (3-oxotetradecanoyl-CoA), EC 1.1.1.35
   3-Oxotetradecanoyl-CoA + H+ + NADH <=> (S)-3-Hydroxytetradecanoyl-CoA + NAD+  (cytoplasm)
   Genes: (unknown gene and (HK40_RS19500 or HK40_RS20775 or HK40_RS01375 or WP_071526697.1)) or HK40_RS01375 or WP_071526697.1 or HK40_RS20775 or HK40_RS19500
   MetaNetX MNXR2905

131. 3-hydroxyacyl-CoA dehydrogenase (3-oxohexadecanoyl-CoA), EC 1.1.1.35
   3-oxopalmitoyl-CoA(4-) + H+ + NADH <=> (S)-3-Hydroxyhexadecanoyl-CoA + NAD+  (cytoplasm)
   Genes: (unknown gene and (WP_071526697.1 or HK40_RS01375 or HK40_RS20775 or HK40_RS19500)) or WP_071526697.1 or HK40_RS01375 or HK40_RS20775 or HK40_RS19500
   MetaNetX MNXR2906

132. 3-hydroxyadipyl-CoA dehydrogenase (NADH), EC 1.1.1.35
   (3S)-3-Hydroxyadipyl-CoA + NAD+ => H+ + NADH + 3-Oxoadipyl-CoA  (cytoplasm)
   Genes: (unknown gene and (WP_071526697.1 or HK40_RS01375 or HK40_RS20775 or HK40_RS19500)) or HK40_RS01375 or WP_071526697.1 or HK40_RS19500 or HK40_RS20775
   MetaNetX MNXR60328

133. Palmitoyl Coenzyme A Hydrolase
   docosanoylcoa + H2O <=> CoA + Behenic acid + H+  (cytoplasm)
   Genes: WP_009652884.1 or HK40_RS00020 or WP_004151123.1 or HK40_RS06415
   MetaNetX MNXR103463

134. Palmitoyl Coenzyme A Hydrolase, EC 3.1.2.2
   H2O + tetracosanoyl-CoA (n-C24:0CoA) <=> CoA + H+ + lignocerate  (cytoplasm)
   Genes: WP_009652884.1 or HK40_RS00020 or WP_004151123.1 or HK40_RS06415

135. RE3237
   H2O + nervonyl coenzyme A <=> CoA + H+ + nervonate  (cytoplasm)
   Genes: WP_009652884.1 or HK40_RS06415 or HK40_RS00020 or WP_004151123.1
   MetaNetX MNXR103843

136. RE3238
   11-cis-eicosenoyl-CoA + H2O <=> Eicosenoic acid + CoA + H+  (cytoplasm)
   Genes: HK40_RS00020 or WP_004151123.1 or HK40_RS06415 or WP_009652884.1
   MetaNetX MNXR103844

137. RE3239
   cis-13-docosenoyl-CoA + H2O <=> CoA + docosenoic acid (C22:1) + H+  (cytoplasm)
   Genes: WP_009652884.1 or HK40_RS06415 or HK40_RS00020 or WP_004151123.1
   MetaNetX MNXR103845

Genes: HK40_RS02905, HK40_RS06880, HK40_RS11295, HK40_RS09120, HK40_RS23750, HK40_RS10970, HK40_RS09130, HK40_RS09110, HK40_RS19545, WP_004151338.1, HK40_RS15905, HK40_RS15915, HK40_RS15040, HK40_RS19500, HK40_RS20775, WP_004150815.1, HK40_RS07665, WP_002910904.1, HK40_RS01375, WP_071526697.1, WP_009652884.1, HK40_RS00020, WP_004151123.1, HK40_RS06415

Subsystem: Fatty acid synthesis